One subsystem of Lactobacillus amylophilus DSM 20533 = JCM 1125 (Tjmoutinho/Lactobacillus), a genome-scale metabolic model of Amylolactobacillus amylophilus DSM 20533 = JCM 1125: 6 reactions.
The model file names no subsystems; reactions are grouped by the subsystem or pathway that their identifiers have in BiGG, VMH, KEGG or MetaCyc, so a group may be only a fragment of its pathway.

1. S-adenosyl-L-methionine:3-(all-trans-octaprenyl)benzene-1,2-diol 2-O-methyltransferase, EC 2.1.1.222
   S-Adenosyl-L-methionine + 2-Octaprenyl-6-hydroxyphenol → S-Adenosyl-homocysteine + H+ + 2-Octaprenyl-6-methoxyphenol  (cytosol)

2. all-trans-octaprenyl-diphosphate:4-hydroxybenzoate 3-octaprenyltransferase, EC 2.5.1.-, 2.5.1.39
   4-Hydroxybenzoate + Farnesylfarnesylgeraniol → PPi + H+ + 3-Octaprenyl-4-hydroxybenzoate  (cytosol)

3. 3-octaprenyl-4-hydroxybenzoate carboxy-lyase, EC 4.1.1.-
   H+ + 3-Octaprenyl-4-hydroxybenzoate → CO2 + 2-Octaprenylphenol  (cytosol)

4. rxn03397_c, EC 2.1.1.201
   S-Adenosyl-L-methionine + 2-Octaprenyl-6-methoxy-1,4-benzoquinone → S-Adenosyl-homocysteine + H+ + 2-Octaprenyl-3-methyl-6-methoxy-1,4-benzoquinone  (cytosol)

5. 2-Octaprenyl-3-methyl-6-methoxy-1,4-benzoquinone ,NADPH2:oxygen oxidoreductase, EC 1.14.13.-
   NADPH + O2 + H+ + 2-Octaprenyl-3-methyl-6-methoxy-1,4-benzoquinone → H2O + NADP + 2-Octaprenyl-3-methyl-5-hydroxy-6-methoxy-1,4-benzoquinone  (cytosol)

6. 3-demethylubiquinone-9 3-o-methyltransferase, EC 2.1.1.64
   S-Adenosyl-L-methionine + 2-Octaprenyl-3-methyl-5-hydroxy-6-methoxy-1,4-benzoquinone → S-Adenosyl-homocysteine + H+ + Ubiquinone-8  (cytosol)

Subsystem: Ubiquinone and other terpenoid-quinone biosynthesis